GCA_025148125.1 (dienerlab/2026_strain_course): bile acid 7alpha-dehydroxylation
Organism: an organism or community that the file does not name
4 reactions and 4 genes.

reaction | equation | compartment | EC | gene rule | PMID
rxn19220_c0: BAI3OXO-OXRED-RXN | NAD + 3-dehydrocholoyl-CoA -> H+ + NADH + 3-dehydro-delta4-choloyl-CoA | cytosol | 1.3.1.115 | CP102267_1_1571 or CP102267_1_1700 | -
rxn41945_c0: 3-oxocholoyl-CoA 4-desaturase | NAD + 3-dehydrochenodeoxycholoyl-CoA <-> H+ + NADH + 7alpha-hydroxy-3-oxochol-4-en-24-oyl-CoA | cytosol | 1.3.1.115 | CP102267_1_1571 or CP102267_1_1700 | -
rxn43871_c0 | H+ + NADH + 12-alpha-hydroxy-3 oxochol-4-enoate -> NAD + (5beta,12alpha)-12-hydroxy-3-oxocholan-24-oate | cytosol | 1.3.1.114 | CP102267_1_1577 or CP102267_1_2037 | -
rxn90082_c0: 3-dehydro-bile acid Δ4,6-reductase | H+ + NADH + 3-oxochol-4-en-24-oate-c0 -> NAD + 3-Oxo-5beta-cholanate | cytosol | 1.3.1.114 | CP102267_1_1577 or CP102267_1_2037 | -

Genes: CP102267_1_1571, CP102267_1_1700, CP102267_1_1577, CP102267_1_2037